phenylpropanoid biosynthesis in an organism or community that the file does not name
Subsystem of gapseq_com (YunliEricHsieh/IMIC), a genome-scale metabolic model of an organism or community that the file does not name. It holds 14 reactions and 19 genes.
The model file names no subsystems; reactions are grouped by the subsystem or pathway that their identifiers have in BiGG, VMH, KEGG or MetaCyc, so a group may be only a fragment of its pathway.

1. coniferyl alcohol:NADP+ oxidoreductase
   NADP-c0 + Coniferol-c0 → H+-c0 + NADPH-c0 + Ferulaldehyde-c0  (c 8)
   Genes: HLX50_17880

2. cinnamyl-alcohol:NADP+ oxidoreductase
   H+-c0 + Cinnamaldehyde-c0 + NADPH-c0 → NADP-c0 + Styrylcarbinol-c0  (c 8)
   Genes: HLX50_04270 or HLX50_22380

3. cinnamyl-alcohol:NADP+ oxidoreductase
   NADP-c0 + Styrylcarbinol-c0 → H+-c0 + Cinnamaldehyde-c0 + NADPH-c0  (c 8)
   Genes: HLX50_21900

4. Sinapyl alcohol:NADP+ oxidoreductase
   H+-c0 + Sinapaldehyde-c0 + NADPH-c0 → Sinapyl alcohol-c0 + NADP-c0  (c 8)
   Genes: HLX50_22920

5. Sinapyl alcohol:NADP+ oxidoreductase
   Sinapyl alcohol-c0 + NADP-c0 → H+-c0 + Sinapaldehyde-c0 + NADPH-c0  (c 8)
   Genes: HLX50_09775 or HLX50_11705 or HLX50_18945

6. 4-coumaryl alcohol:NADP+ oxidoreductase
   H+-c0 + p-Coumaraldehyde-c0 + NADPH-c0 → p-Coumaryl alcohol-c0 + NADP-c0  (c 8)
   Genes: HLX50_03120 or HLX50_08160

7. 4-coumaryl alcohol:NADP+ oxidoreductase
   p-Coumaryl alcohol-c0 + NADP-c0 → H+-c0 + p-Coumaraldehyde-c0 + NADPH-c0  (c 8)
   Genes: HLX50_08075

8. trans-5-O-(4-coumaroyl)-D-quinate,NADPH:oxygen oxidoreductase (3'-hydorxylating)
   H+-c0 + p-Coumaroyl quinic acid-c0 + O2-c0 + NADPH-c0 → NADP-c0 + Chlorogenate-c0 + H2O-c0  (c 8)
   Genes: HLX50_22305

9. cinnamyl-alcohol:NADP+ oxidoreductase
   NADP-c0 + 5-Hydroxyconiferyl alcohol-c0 → H+-c0 + 5-Hydroxyconiferaldehyde-c0 + NADPH-c0  (c 8)
   Genes: HLX50_02960 or HLX50_11120

10. cinnamyl-alcohol:NADP+ oxidoreductase
   H+-c0 + 5-Hydroxyconiferaldehyde-c0 + NADPH-c0 → NADP-c0 + 5-Hydroxyconiferyl alcohol-c0  (c 8)

11. cinnamyl-alcohol:NADP+ oxidoreductase
   NADP-c0 + Caffeyl alcohol-c0 → H+-c0 + Caffeyl aldehyde-c0 + NADPH-c0  (c 8)
   Genes: HLX50_21500

12. cinnamyl-alcohol:NADP+ oxidoreductase
   H+-c0 + Caffeyl aldehyde-c0 + NADPH-c0 → NADP-c0 + Caffeyl alcohol-c0  (c 8)
   Genes: HLX50_22230

13. trans-5-O-(4-coumaroyl)-D-shikimate,NADPH:oxygen oxidoreductase (3'-hydorxylating)
   H+-c0 + 4-Coumaroylshikimate-c0 + O2-c0 + NADPH-c0 → 5-O-Caffeoylshikimic acid-c0 + NADP-c0 + H2O-c0  (c 8)
   Genes: HLX50_20085 or HLX50_22525

14. coniferyl alcohol:NADP+ oxidoreductase
   H+-c0 + NADPH-c0 + Ferulaldehyde-c0 → NADP-c0 + Coniferol-c0  (c 8)
   Genes: HLX50_07850